A KEGG organism pathway
Organism: Pseudomonas asturiensis (Prokaryotes > Bacteria > other Gammaproteobacteria > Pseudomonas) (part 1 of 9)
Projected from a reference pathway through KEGG orthologs, so not all of it need apply to this organism.

[Reaction sequence 1]
1. Acetyl-[acyl-carrier protein] + Malonyl-[acyl-carrier protein] <=> Acetoacetyl-[acp]. Acetyl-[acyl-carrier protein] + Malonyl-[acyl-carrier protein] <=> Acetoacetyl-[acp] + CO2 + Acyl-carrier protein (R04355, EC 2.3.1.179, 2.3.1.41). Catalysed by 3-oxoacyl-[acyl-carrier-protein] synthase I: fabB (N015_16850), N015_24915; 3-oxoacyl-[acyl-carrier-protein] synthase II: fabF (N015_08755), fabF (N015_09560), N015_24930.
2. Acetoacetyl-[acp] <=> (3R)-3-Hydroxybutanoyl-[acyl-carrier protein]. (3R)-3-Hydroxybutanoyl-[acyl-carrier protein] + NADP+ <=> Acetoacetyl-[acp] + NADPH + H+ (R04533, EC 1.1.1.100). Catalysed by 3-oxoacyl-[acyl-carrier protein] reductase: N015_03990, fabG (N015_08745), N015_15800, N015_17520, N015_21695, fabG (N015_24925).
3. (3R)-3-Hydroxybutanoyl-[acyl-carrier protein] <=> But-2-enoyl-[acyl-carrier protein]. (3R)-3-Hydroxybutanoyl-[acyl-carrier protein] <=> But-2-enoyl-[acyl-carrier protein] + H2O (R04428, EC 4.2.1.59). Catalysed by 3-hydroxyacyl-[acyl-carrier protein] dehydratase / trans-2-decenoyl-[acyl-carrier protein] isomerase: fabA (N015_16845); 3-hydroxyacyl-[acyl-carrier-protein] dehydratase: fabZ (N015_07390).
4. But-2-enoyl-[acyl-carrier protein] <=> Butyryl-[acp]. Butyryl-[acp] + NAD+ <=> But-2-enoyl-[acyl-carrier protein] + NADH + H+ (R04429, EC 1.3.1.9). Catalysed by enoyl-[acyl-carrier protein] reductase I: N015_09275. Alternatively: Butyryl-[acp] + NADP+ <=> But-2-enoyl-[acyl-carrier protein] + NADPH + H+ (R04430, EC 1.3.1.10). Catalysed by enoyl-[acyl-carrier protein] reductase I: N015_09275.
5. Butyryl-[acp] + Malonyl-[acyl-carrier protein] <=> 3-Oxohexanoyl-[acp]. Butyryl-[acp] + Malonyl-[acyl-carrier protein] <=> 3-Oxohexanoyl-[acp] + CO2 + Acyl-carrier protein (R04952, EC 2.3.1.179, 2.3.1.41). Catalysed by 3-oxoacyl-[acyl-carrier-protein] synthase I: fabB, N015_24915; 3-oxoacyl-[acyl-carrier-protein] synthase II: fabF, N015_24930.
6. 3-Oxohexanoyl-[acp] <=> (3R)-3-Hydroxyhexanoyl-[acyl-carrier protein]. (3R)-3-Hydroxyhexanoyl-[acyl-carrier protein] + NADP+ <=> 3-Oxohexanoyl-[acp] + NADPH + H+ (R04953, EC 1.1.1.100). Catalysed by 3-oxoacyl-[acyl-carrier protein] reductase: N015_03990, fabG, N015_15800, N015_17520, N015_21695.
7. (3R)-3-Hydroxyhexanoyl-[acyl-carrier protein] <=> trans-Hex-2-enoyl-[acp]. (3R)-3-Hydroxyhexanoyl-[acyl-carrier protein] <=> trans-Hex-2-enoyl-[acp] + H2O (R04954, EC 4.2.1.59). Catalysed by 3-hydroxyacyl-[acyl-carrier protein] dehydratase / trans-2-decenoyl-[acyl-carrier protein] isomerase: fabA; 3-hydroxyacyl-[acyl-carrier-protein] dehydratase: fabZ.
8. trans-Hex-2-enoyl-[acp] <=> Hexanoyl-[acp]. Hexanoyl-[acp] + NAD+ <=> trans-Hex-2-enoyl-[acp] + NADH + H+ (R04955, EC 1.3.1.9). Catalysed by enoyl-[acyl-carrier protein] reductase I: N015_09275. Alternatively: Hexanoyl-[acp] + NADP+ <=> trans-Hex-2-enoyl-[acp] + NADPH + H+ (R04956, EC 1.3.1.10). Catalysed by enoyl-[acyl-carrier protein] reductase I: N015_09275.
9. Hexanoyl-[acp] + Malonyl-[acyl-carrier protein] <=> 3-Oxooctanoyl-[acp]. Hexanoyl-[acp] + Malonyl-[acyl-carrier protein] <=> 3-Oxooctanoyl-[acp] + CO2 + Acyl-carrier protein (R04957, EC 2.3.1.179, 2.3.1.41). Catalysed by 3-oxoacyl-[acyl-carrier-protein] synthase I: fabB, N015_24915; 3-oxoacyl-[acyl-carrier-protein] synthase II: fabF, N015_24930.
10. 3-Oxooctanoyl-[acp] <=> (3R)-3-Hydroxyoctanoyl-[acyl-carrier protein]. (3R)-3-Hydroxyoctanoyl-[acyl-carrier protein] + NADP+ <=> 3-Oxooctanoyl-[acp] + NADPH + H+ (R04536, EC 1.1.1.100). Catalysed by 3-oxoacyl-[acyl-carrier protein] reductase: N015_03990, fabG, N015_15800, N015_17520, N015_21695.
11. (3R)-3-Hydroxyoctanoyl-[acyl-carrier protein] <=> trans-Oct-2-enoyl-[acp]. (3R)-3-Hydroxyoctanoyl-[acyl-carrier protein] <=> trans-Oct-2-enoyl-[acp] + H2O (R04537, EC 4.2.1.59). Catalysed by 3-hydroxyacyl-[acyl-carrier protein] dehydratase / trans-2-decenoyl-[acyl-carrier protein] isomerase: fabA; 3-hydroxyacyl-[acyl-carrier-protein] dehydratase: fabZ.
12. trans-Oct-2-enoyl-[acp] <=> Octanoyl-[acp]. Octanoyl-[acp] + NAD+ <=> trans-Oct-2-enoyl-[acp] + NADH + H+ (R04958, EC 1.3.1.9). Catalysed by enoyl-[acyl-carrier protein] reductase I: N015_09275. Alternatively: Octanoyl-[acp] + NADP+ <=> trans-Oct-2-enoyl-[acp] + NADPH + H+ (R04959, EC 1.3.1.10). Catalysed by enoyl-[acyl-carrier protein] reductase I: N015_09275.
13. Octanoyl-[acp] + Malonyl-[acyl-carrier protein] <=> 3-Oxodecanoyl-[acp]. Octanoyl-[acp] + Malonyl-[acyl-carrier protein] <=> 3-Oxodecanoyl-[acp] + CO2 + Acyl-carrier protein (R04960, EC 2.3.1.179, 2.3.1.41). Catalysed by 3-oxoacyl-[acyl-carrier-protein] synthase I: fabB, N015_24915; 3-oxoacyl-[acyl-carrier-protein] synthase II: fabF, N015_24930.
14. 3-Oxodecanoyl-[acp] <=> (3R)-3-Hydroxydecanoyl-[acyl-carrier protein]. (3R)-3-Hydroxydecanoyl-[acyl-carrier protein] + NADP+ <=> 3-Oxodecanoyl-[acp] + NADPH (R04534, EC 1.1.1.100). Catalysed by 3-oxoacyl-[acyl-carrier protein] reductase: N015_03990, fabG, N015_15800, N015_17520, N015_21695.
15. (3R)-3-Hydroxydecanoyl-[acyl-carrier protein] <=> trans-Dec-2-enoyl-[acp]. (3R)-3-Hydroxydecanoyl-[acyl-carrier protein] <=> trans-Dec-2-enoyl-[acp] + H2O (R04535, EC 4.2.1.59). Catalysed by 3-hydroxyacyl-[acyl-carrier protein] dehydratase / trans-2-decenoyl-[acyl-carrier protein] isomerase: fabA; 3-hydroxyacyl-[acyl-carrier-protein] dehydratase: fabZ.
16. trans-Dec-2-enoyl-[acp] <=> Decanoyl-[acp]. Decanoyl-[acp] + NAD+ <=> trans-Dec-2-enoyl-[acp] + NADH + H+ (R04961, EC 1.3.1.9). Catalysed by enoyl-[acyl-carrier protein] reductase I: N015_09275. Alternatively: Decanoyl-[acp] + NADP+ <=> trans-Dec-2-enoyl-[acp] + NADPH + H+ (R04962, EC 1.3.1.10). Catalysed by enoyl-[acyl-carrier protein] reductase I: N015_09275.
17. Decanoyl-[acp] + Malonyl-[acyl-carrier protein] <=> 3-Oxododecanoyl-[acp]. Decanoyl-[acp] + Malonyl-[acyl-carrier protein] <=> 3-Oxododecanoyl-[acp] + CO2 + Acyl-carrier protein (R04963, EC 2.3.1.179, 2.3.1.41). Catalysed by 3-oxoacyl-[acyl-carrier-protein] synthase I: fabB, N015_24915; 3-oxoacyl-[acyl-carrier-protein] synthase II: fabF, N015_24930.
18. 3-Oxododecanoyl-[acp] <=> (3R)-3-Hydroxydodecanoyl-[acyl-carrier protein]. (3R)-3-Hydroxydodecanoyl-[acyl-carrier protein] + NADP+ <=> 3-Oxododecanoyl-[acp] + NADPH + H+ (R04964, EC 1.1.1.100). Catalysed by 3-oxoacyl-[acyl-carrier protein] reductase: N015_03990, fabG, N015_15800, N015_17520, N015_21695.
19. (3R)-3-Hydroxydodecanoyl-[acyl-carrier protein] <=> trans-Dodec-2-enoyl-[acp]. (3R)-3-Hydroxydodecanoyl-[acyl-carrier protein] <=> trans-Dodec-2-enoyl-[acp] + H2O (R04965, EC 4.2.1.59). Catalysed by 3-hydroxyacyl-[acyl-carrier protein] dehydratase / trans-2-decenoyl-[acyl-carrier protein] isomerase: fabA; 3-hydroxyacyl-[acyl-carrier-protein] dehydratase: fabZ.
20. trans-Dodec-2-enoyl-[acp] <=> Dodecanoyl-[acyl-carrier protein]. Dodecanoyl-[acyl-carrier protein] + NAD+ <=> trans-Dodec-2-enoyl-[acp] + NADH + H+ (R04724, EC 1.3.1.9). Catalysed by enoyl-[acyl-carrier protein] reductase I: N015_09275. Alternatively: Dodecanoyl-[acyl-carrier protein] + NADP+ <=> trans-Dodec-2-enoyl-[acp] + NADPH + H+ (R04725, EC 1.3.1.10). Catalysed by enoyl-[acyl-carrier protein] reductase I: N015_09275.
21. Dodecanoyl-[acyl-carrier protein] + Malonyl-[acyl-carrier protein] <=> 3-Oxotetradecanoyl-[acp]. Dodecanoyl-[acyl-carrier protein] + Malonyl-[acyl-carrier protein] <=> 3-Oxotetradecanoyl-[acp] + CO2 + Acyl-carrier protein (R04726, EC 2.3.1.179, 2.3.1.41). Catalysed by 3-oxoacyl-[acyl-carrier-protein] synthase I: fabB, N015_24915; 3-oxoacyl-[acyl-carrier-protein] synthase II: fabF, N015_24930.
22. 3-Oxotetradecanoyl-[acp] <=> (3R)-3-Hydroxytetradecanoyl-[acyl-carrier protein]. (3R)-3-Hydroxytetradecanoyl-[acyl-carrier protein] + NADP+ <=> 3-Oxotetradecanoyl-[acp] + NADPH + H+ (R04566, EC 1.1.1.100). Catalysed by 3-oxoacyl-[acyl-carrier protein] reductase: N015_03990, fabG, N015_15800, N015_17520, N015_21695.
23. (3R)-3-Hydroxytetradecanoyl-[acyl-carrier protein] <=> trans-Tetradec-2-enoyl-[acp]. (3R)-3-Hydroxytetradecanoyl-[acyl-carrier protein] <=> trans-Tetradec-2-enoyl-[acp] + H2O (R04568, EC 4.2.1.59). Catalysed by 3-hydroxyacyl-[acyl-carrier protein] dehydratase / trans-2-decenoyl-[acyl-carrier protein] isomerase: fabA; 3-hydroxyacyl-[acyl-carrier-protein] dehydratase: fabZ.
24. trans-Tetradec-2-enoyl-[acp] <=> Tetradecanoyl-[acp]. Tetradecanoyl-[acp] + NAD+ <=> trans-Tetradec-2-enoyl-[acp] + NADH + H+ (R04966, EC 1.3.1.9). Catalysed by enoyl-[acyl-carrier protein] reductase I: N015_09275. Alternatively: Tetradecanoyl-[acp] + NADP+ <=> trans-Tetradec-2-enoyl-[acp] + NADPH + H+ (R04967, EC 1.3.1.10). Catalysed by enoyl-[acyl-carrier protein] reductase I: N015_09275.
25. Tetradecanoyl-[acp] + Malonyl-[acyl-carrier protein] <=> 3-Oxohexadecanoyl-[acp]. Tetradecanoyl-[acp] + Malonyl-[acyl-carrier protein] <=> 3-Oxohexadecanoyl-[acp] + CO2 + Acyl-carrier protein (R04968, EC 2.3.1.179, 2.3.1.41). Catalysed by 3-oxoacyl-[acyl-carrier-protein] synthase I: fabB, N015_24915; 3-oxoacyl-[acyl-carrier-protein] synthase II: fabF, N015_24930.
26. 3-Oxohexadecanoyl-[acp] <=> (3R)-3-Hydroxypalmitoyl-[acyl-carrier protein]. (3R)-3-Hydroxypalmitoyl-[acyl-carrier protein] + NADP+ <=> 3-Oxohexadecanoyl-[acp] + NADPH + H+ (R04543, EC 1.1.1.100). Catalysed by 3-oxoacyl-[acyl-carrier protein] reductase: N015_03990, fabG, N015_15800, N015_17520, N015_21695.
27. (3R)-3-Hydroxypalmitoyl-[acyl-carrier protein] <=> trans-Hexadec-2-enoyl-[acp]. (3R)-3-Hydroxypalmitoyl-[acyl-carrier protein] <=> trans-Hexadec-2-enoyl-[acp] + H2O (R04544, EC 4.2.1.59). Catalysed by 3-hydroxyacyl-[acyl-carrier protein] dehydratase / trans-2-decenoyl-[acyl-carrier protein] isomerase: fabA; 3-hydroxyacyl-[acyl-carrier-protein] dehydratase: fabZ.
28. trans-Hexadec-2-enoyl-[acp] <=> Hexadecanoyl-[acp]. Hexadecanoyl-[acp] + NAD+ <=> trans-Hexadec-2-enoyl-[acp] + NADH + H+ (R04969, EC 1.3.1.9). Catalysed by enoyl-[acyl-carrier protein] reductase I: N015_09275. Alternatively: Hexadecanoyl-[acp] + NADP+ <=> trans-Hexadec-2-enoyl-[acp] + NADPH + H+ (R04970, EC 1.3.1.10). Catalysed by enoyl-[acyl-carrier protein] reductase I: N015_09275.

[Reaction sequence 2]
1. Palmitoyl-CoA <=> trans-Hexadec-2-enoyl-CoA. Palmitoyl-CoA + FAD <=> trans-Hexadec-2-enoyl-CoA + FADH2 (R01279, EC 1.3.8.7, 1.3.99.-). Catalysed by acyl-CoA dehydrogenase: N015_14545; acyl-CoA dehydrogenase: N015_08645.
2. trans-Hexadec-2-enoyl-CoA <=> (S)-3-Hydroxyhexadecanoyl-CoA. (S)-3-Hydroxyhexadecanoyl-CoA <=> trans-Hexadec-2-enoyl-CoA + H2O (R04738, EC 4.2.1.17). Catalysed by enoyl-CoA hydratase: N015_12075; 3-hydroxyacyl-CoA dehydrogenase / enoyl-CoA hydratase / 3-hydroxybutyryl-CoA epimerase / enoyl-CoA isomerase: fadB (N015_10610).
3. (S)-3-Hydroxyhexadecanoyl-CoA <=> 3-Oxopalmitoyl-CoA. (S)-3-Hydroxyhexadecanoyl-CoA + NAD+ <=> 3-Oxopalmitoyl-CoA + NADH + H+ (R04737, EC 1.1.1.35). Catalysed by 3-hydroxyacyl-CoA dehydrogenase / enoyl-CoA hydratase / 3-hydroxybutyryl-CoA epimerase / enoyl-CoA isomerase: fadB; 3-hydroxyacyl-CoA dehydrogenase: N015_12585.
4. 3-Oxopalmitoyl-CoA <=> Tetradecanoyl-CoA + Acetyl-CoA. Tetradecanoyl-CoA + Acetyl-CoA <=> CoA + 3-Oxopalmitoyl-CoA (R03991, EC 2.3.1.16). Catalysed by acetyl-CoA acyltransferase: fadA (N015_10615).
5. Tetradecanoyl-CoA <=> trans-Tetradec-2-enoyl-CoA. Tetradecanoyl-CoA + FAD <=> trans-Tetradec-2-enoyl-CoA + FADH2 (R03990, EC 1.3.8.7, 1.3.99.-). Catalysed by acyl-CoA dehydrogenase: N015_14545; acyl-CoA dehydrogenase: N015_08645.
6. trans-Tetradec-2-enoyl-CoA <=> (S)-3-Hydroxytetradecanoyl-CoA. (S)-3-Hydroxytetradecanoyl-CoA <=> trans-Tetradec-2-enoyl-CoA + H2O (R04740, EC 4.2.1.17). Catalysed by enoyl-CoA hydratase: N015_12075; 3-hydroxyacyl-CoA dehydrogenase / enoyl-CoA hydratase / 3-hydroxybutyryl-CoA epimerase / enoyl-CoA isomerase: fadB.
7. (S)-3-Hydroxytetradecanoyl-CoA <=> 3-Oxotetradecanoyl-CoA. (S)-3-Hydroxytetradecanoyl-CoA + NAD+ <=> 3-Oxotetradecanoyl-CoA + NADH (R04739, EC 1.1.1.35). Catalysed by 3-hydroxyacyl-CoA dehydrogenase / enoyl-CoA hydratase / 3-hydroxybutyryl-CoA epimerase / enoyl-CoA isomerase: fadB; 3-hydroxyacyl-CoA dehydrogenase: N015_12585.
8. 3-Oxotetradecanoyl-CoA <=> Lauroyl-CoA + Acetyl-CoA. Lauroyl-CoA + Acetyl-CoA <=> CoA + 3-Oxotetradecanoyl-CoA (R03858, EC 2.3.1.16). Catalysed by acetyl-CoA acyltransferase: fadA.
9. Lauroyl-CoA <=> 2-trans-Dodecenoyl-CoA. Lauroyl-CoA + FAD <=> 2-trans-Dodecenoyl-CoA + FADH2 (R03857, EC 1.3.8.7, 1.3.99.-). Catalysed by acyl-CoA dehydrogenase: N015_14545; acyl-CoA dehydrogenase: N015_08645.
10. 2-trans-Dodecenoyl-CoA <=> (S)-3-Hydroxydodecanoyl-CoA. (S)-3-Hydroxydodecanoyl-CoA <=> 2-trans-Dodecenoyl-CoA + H2O (R04170, EC 4.2.1.17). Catalysed by enoyl-CoA hydratase: N015_12075; 3-hydroxyacyl-CoA dehydrogenase / enoyl-CoA hydratase / 3-hydroxybutyryl-CoA epimerase / enoyl-CoA isomerase: fadB.
11. (S)-3-Hydroxydodecanoyl-CoA <=> 3-Oxododecanoyl-CoA. (S)-3-Hydroxydodecanoyl-CoA + NAD+ <=> 3-Oxododecanoyl-CoA + NADH + H+ (R04741, EC 1.1.1.35). Catalysed by 3-hydroxyacyl-CoA dehydrogenase / enoyl-CoA hydratase / 3-hydroxybutyryl-CoA epimerase / enoyl-CoA isomerase: fadB; 3-hydroxyacyl-CoA dehydrogenase: N015_12585.
12. 3-Oxododecanoyl-CoA <=> Decanoyl-CoA + Acetyl-CoA. Decanoyl-CoA + Acetyl-CoA <=> CoA + 3-Oxododecanoyl-CoA (R04742, EC 2.3.1.16). Catalysed by acetyl-CoA acyltransferase: fadA.
13. Decanoyl-CoA <=> trans-Dec-2-enoyl-CoA. Decanoyl-CoA + FAD <=> trans-Dec-2-enoyl-CoA + FADH2 (R04754, EC 1.3.8.7, 1.3.99.-). Catalysed by acyl-CoA dehydrogenase: N015_14545; acyl-CoA dehydrogenase: N015_08645.
14. trans-Dec-2-enoyl-CoA <=> (S)-Hydroxydecanoyl-CoA. (S)-Hydroxydecanoyl-CoA <=> trans-Dec-2-enoyl-CoA + H2O (R04744, EC 4.2.1.17). Catalysed by enoyl-CoA hydratase: N015_12075; 3-hydroxyacyl-CoA dehydrogenase / enoyl-CoA hydratase / 3-hydroxybutyryl-CoA epimerase / enoyl-CoA isomerase: fadB.
15. (S)-Hydroxydecanoyl-CoA <=> 3-Oxodecanoyl-CoA. (S)-Hydroxydecanoyl-CoA + NAD+ <=> 3-Oxodecanoyl-CoA + NADH + H+ (R04743, EC 1.1.1.35). Catalysed by 3-hydroxyacyl-CoA dehydrogenase: N015_12585.
16. 3-Oxodecanoyl-CoA <=> Octanoyl-CoA + Acetyl-CoA. Octanoyl-CoA + Acetyl-CoA <=> CoA + 3-Oxodecanoyl-CoA (R03778, EC 2.3.1.16). Catalysed by acetyl-CoA acyltransferase: fadA.
17. Octanoyl-CoA <=> trans-Oct-2-enoyl-CoA. Octanoyl-CoA + FAD <=> trans-Oct-2-enoyl-CoA + FADH2 (R03777, EC 1.3.8.7, 1.3.99.-). Catalysed by acyl-CoA dehydrogenase: N015_14545; acyl-CoA dehydrogenase: N015_08645.
18. trans-Oct-2-enoyl-CoA <=> (S)-3-Hydroxyoctanoyl-CoA. (S)-3-Hydroxyoctanoyl-CoA <=> trans-Oct-2-enoyl-CoA + H2O (R04746, EC 4.2.1.17). Catalysed by enoyl-CoA hydratase: N015_12075; 3-hydroxyacyl-CoA dehydrogenase / enoyl-CoA hydratase / 3-hydroxybutyryl-CoA epimerase / enoyl-CoA isomerase: fadB.
19. (S)-3-Hydroxyoctanoyl-CoA <=> 3-Oxooctanoyl-CoA. (S)-3-Hydroxyoctanoyl-CoA + NAD+ <=> 3-Oxooctanoyl-CoA + NADH + H+ (R04745, EC 1.1.1.35). Catalysed by 3-hydroxyacyl-CoA dehydrogenase / enoyl-CoA hydratase / 3-hydroxybutyryl-CoA epimerase / enoyl-CoA isomerase: fadB; 3-hydroxyacyl-CoA dehydrogenase: N015_12585.
20. 3-Oxooctanoyl-CoA <=> Hexanoyl-CoA + Acetyl-CoA. Hexanoyl-CoA + Acetyl-CoA <=> CoA + 3-Oxooctanoyl-CoA (R04747, EC 2.3.1.16). Catalysed by acetyl-CoA acyltransferase: fadA.
21. Hexanoyl-CoA <=> trans-Hex-2-enoyl-CoA. Hexanoyl-CoA + FAD <=> trans-Hex-2-enoyl-CoA + FADH2 (R04751, EC 1.3.8.7, 1.3.99.-). Catalysed by acyl-CoA dehydrogenase: N015_14545; acyl-CoA dehydrogenase: N015_08645.
22. trans-Hex-2-enoyl-CoA <=> (S)-Hydroxyhexanoyl-CoA. (S)-Hydroxyhexanoyl-CoA <=> trans-Hex-2-enoyl-CoA + H2O (R04749, EC 4.2.1.17). Catalysed by enoyl-CoA hydratase: N015_12075; 3-hydroxyacyl-CoA dehydrogenase / enoyl-CoA hydratase / 3-hydroxybutyryl-CoA epimerase / enoyl-CoA isomerase: fadB.
23. (S)-Hydroxyhexanoyl-CoA <=> 3-Oxohexanoyl-CoA. (S)-Hydroxyhexanoyl-CoA + NAD+ <=> 3-Oxohexanoyl-CoA + NADH + H+ (R04748, EC 1.1.1.35). Catalysed by 3-hydroxyacyl-CoA dehydrogenase / enoyl-CoA hydratase / 3-hydroxybutyryl-CoA epimerase / enoyl-CoA isomerase: fadB; 3-hydroxyacyl-CoA dehydrogenase: N015_12585.
24. 3-Oxohexanoyl-CoA <=> Butanoyl-CoA + Acetyl-CoA. Acetyl-CoA + Butanoyl-CoA <=> CoA + 3-Oxohexanoyl-CoA (R01177, EC 2.3.1.16, 2.3.1.9). Catalysed by acetyl-CoA C-acetyltransferase: N015_03995, N015_05020, N015_12070, N015_13625; acetyl-CoA acyltransferase: fadA.
25. Butanoyl-CoA <=> Crotonoyl-CoA. Butanoyl-CoA + FAD <=> FADH2 + Crotonoyl-CoA (R01175, EC 1.3.8.7, 1.3.99.-). Catalysed by acyl-CoA dehydrogenase: N015_14545; acyl-CoA dehydrogenase: N015_08645.
26. Crotonoyl-CoA <=> (S)-3-Hydroxybutanoyl-CoA. (S)-3-Hydroxybutanoyl-CoA <=> Crotonoyl-CoA + H2O (R03026, EC 4.2.1.17). Catalysed by enoyl-CoA hydratase: N015_12075; 3-hydroxyacyl-CoA dehydrogenase / enoyl-CoA hydratase / 3-hydroxybutyryl-CoA epimerase / enoyl-CoA isomerase: fadB.
27. (S)-3-Hydroxybutanoyl-CoA <=> Acetoacetyl-CoA. (S)-3-Hydroxybutanoyl-CoA + NAD+ <=> Acetoacetyl-CoA + NADH + H+ (R01975, EC 1.1.1.35). Catalysed by 3-hydroxyacyl-CoA dehydrogenase / enoyl-CoA hydratase / 3-hydroxybutyryl-CoA epimerase / enoyl-CoA isomerase: fadB; 3-hydroxyacyl-CoA dehydrogenase: N015_12585.
28. Acetoacetyl-CoA <=> Acetyl-CoA. 2 Acetyl-CoA <=> CoA + Acetoacetyl-CoA (R00238, EC 2.3.1.16, 2.3.1.9). Catalysed by acetyl-CoA C-acetyltransferase: N015_03995, N015_05020, N015_12070, N015_13625; acetyl-CoA acyltransferase: fadA.

[Reaction sequence 3]
1. Acetyl-CoA + Oxaloacetate <=> Citrate. Citrate + CoA <=> Acetyl-CoA + H2O + Oxaloacetate (R00351, EC 2.3.3.1, 2.3.3.5). Catalysed by citrate synthase: gltA (N015_16930); 2-methylcitrate synthase: prpC (N015_16480).
2. Citrate <=> Isocitrate. Citrate <=> cis-Aconitate + H2O (R01325, EC 4.2.1.3). Catalysed by aconitate hydratase: acnA (N015_17805); aconitate hydratase 2 / 2-methylisocitrate dehydratase: acnB (N015_09140). Then: Isocitrate <=> cis-Aconitate + H2O (R01900, EC 4.2.1.3). Catalysed by aconitate hydratase: acnA; aconitate hydratase 2 / 2-methylisocitrate dehydratase: acnB. Alternatively: Citrate <=> Isocitrate (R01324, EC 4.2.1.3). Catalysed by aconitate hydratase: acnA; aconitate hydratase 2 / 2-methylisocitrate dehydratase: acnB.
3. Isocitrate <=> 2-Oxoglutarate. Isocitrate + NADP+ <=> Oxalosuccinate + NADPH + H+ (R01899, EC 1.1.1.42). Catalysed by isocitrate dehydrogenase: N015_11185. Then: Oxalosuccinate <=> 2-Oxoglutarate + CO2 (R00268, EC 1.1.1.42). Catalysed by isocitrate dehydrogenase: N015_11185. Alternatively: Isocitrate + NADP+ <=> 2-Oxoglutarate + CO2 + NADPH + H+ (R00267, EC 1.1.1.42). Catalysed by isocitrate dehydrogenase: N015_11185.
4. 2-Oxoglutarate + Enzyme N6-(lipoyl)lysine => [Dihydrolipoyllysine-residue succinyltransferase] S-succinyldihydrolipoyllysine. 2-Oxoglutarate + Thiamin diphosphate <=> 3-Carboxy-1-hydroxypropyl-ThPP + CO2 (R00621, EC 1.2.4.2). Catalysed by 2-oxoglutarate dehydrogenase E1 component: N015_16905. Then: 3-Carboxy-1-hydroxypropyl-ThPP + Enzyme N6-(lipoyl)lysine <=> [Dihydrolipoyllysine-residue succinyltransferase] S-succinyldihydrolipoyllysine + Thiamin diphosphate (R03316, EC 1.2.4.2). Catalysed by 2-oxoglutarate dehydrogenase E1 component: N015_16905. Alternatively: 2-Oxoglutarate + Enzyme N6-(lipoyl)lysine <=> [Dihydrolipoyllysine-residue succinyltransferase] S-succinyldihydrolipoyllysine + CO2 (R01700, EC 1.2.4.2). Catalysed by 2-oxoglutarate dehydrogenase E1 component: N015_16905.
5. [Dihydrolipoyllysine-residue succinyltransferase] S-succinyldihydrolipoyllysine => Succinyl-CoA + Enzyme N6-(dihydrolipoyl)lysine. Succinyl-CoA + Enzyme N6-(dihydrolipoyl)lysine <=> CoA + [Dihydrolipoyllysine-residue succinyltransferase] S-succinyldihydrolipoyllysine (R02570, EC 2.3.1.61). Catalysed by 2-oxoglutarate dehydrogenase E2 component (dihydrolipoamide succinyltransferase): odhB (N015_16900).
6. Enzyme N6-(dihydrolipoyl)lysine <=> Enzyme N6-(lipoyl)lysine. Enzyme N6-(dihydrolipoyl)lysine + NAD+ <=> Enzyme N6-(lipoyl)lysine + NADH + H+ (R07618, EC 1.8.1.4). Catalysed by dihydrolipoyl dehydrogenase: lpdA (N015_16895).
7. Succinyl-CoA <=> Succinate. ATP + Succinate + CoA <=> ADP + Orthophosphate + Succinyl-CoA (R00405, EC 6.2.1.5). Catalysed by succinyl-CoA synthetase alpha subunit: sucD (N015_16885); succinyl-CoA synthetase beta subunit: sucC (N015_16890). Alternatively: Succinyl-CoA + Acetate <=> Acetyl-CoA + Succinate (R10343, EC 2.8.3.18). Catalysed by succinyl-CoA:acetate CoA-transferase: N015_01350.
8. Succinate <=> Fumarate. Quinone + Succinate <=> Hydroquinone + Fumarate (R02164, EC 1.3.5.1). Catalysed by succinate dehydrogenase flavoprotein subunit: N015_16915; succinate dehydrogenase iron-sulfur subunit: sdhB (N015_16910); succinate dehydrogenase cytochrome b subunit: sdhC (N015_16925); succinate dehydrogenase membrane anchor subunit: sdhD (N015_16920).
9. Fumarate <=> (S)-Malate. (S)-Malate <=> Fumarate + H2O (R01082, EC 4.2.1.2). Catalysed by fumarate hydratase, class I: N015_21330; fumarate hydratase, class II: N015_19340, aspA (N015_22075).
10. (S)-Malate <=> Oxaloacetate. (S)-Malate + Quinone <=> Oxaloacetate + Hydroquinone (R00361, EC 1.1.5.4). Catalysed by malate dehydrogenase (quinone): mqo (N015_05505), mqo (N015_14990).

[Reaction sequence 4 (genes listed for only part of it)]
1. GTP <=> Formamidopyrimidine nucleoside triphosphate. GTP + H2O <=> Formamidopyrimidine nucleoside triphosphate (R00428, EC 3.5.4.16). Catalysed by GTP cyclohydrolase IA: folE (N015_05735), folE (N015_17705); GTP cyclohydrolase IB: N015_11695.
2. Formamidopyrimidine nucleoside triphosphate <=> 2,5-Diaminopyrimidine nucleoside triphosphate. Formamidopyrimidine nucleoside triphosphate + H2O <=> 2,5-Diaminopyrimidine nucleoside triphosphate + Formate (R05046, EC 3.5.4.16). Catalysed by GTP cyclohydrolase IA: folE; GTP cyclohydrolase IB: N015_11695.
3. 2,5-Diaminopyrimidine nucleoside triphosphate <=> 2,5-Diamino-6-(5'-triphosphoryl-3',4'-trihydroxy-2'-oxopentyl)-amino-4-oxopyrimidine (R05048, EC 3.5.4.16). Catalysed by GTP cyclohydrolase IA: folE; GTP cyclohydrolase IB: N015_11695.
4. 2,5-Diamino-6-(5'-triphosphoryl-3',4'-trihydroxy-2'-oxopentyl)-amino-4-oxopyrimidine <=> 7,8-Dihydroneopterin 3'-triphosphate. 7,8-Dihydroneopterin 3'-triphosphate + H2O <=> 2,5-Diamino-6-(5'-triphosphoryl-3',4'-trihydroxy-2'-oxopentyl)-amino-4-oxopyrimidine (R04639, EC 3.5.4.16). Catalysed by GTP cyclohydrolase IA: folE; GTP cyclohydrolase IB: N015_11695.
5. 7,8-Dihydroneopterin 3'-triphosphate <=> Dihydroneopterin phosphate. Reaction R04638. No gene is listed for this step.
6. Dihydroneopterin phosphate <=> 7,8-Dihydroneopterin. Reaction R04621. No gene is listed for this step.
Alternative to steps 5-6: 7,8-Dihydroneopterin 3'-triphosphate <=> 7,8-Dihydroneopterin. 7,8-Dihydroneopterin 3'-triphosphate + 3 H2O <=> 7,8-Dihydroneopterin + 3 Orthophosphate (R04620, EC 3.1.3.1). Catalysed by alkaline phosphatase D: N015_22170.
7. 7,8-Dihydroneopterin <=> 6-(Hydroxymethyl)-7,8-dihydropterin. 7,8-Dihydroneopterin <=> Glycolaldehyde + 6-(Hydroxymethyl)-7,8-dihydropterin (R03504, EC 4.1.2.25). Catalysed by 7,8-dihydroneopterin aldolase/epimerase/oxygenase: folB (N015_24005).
8. 6-(Hydroxymethyl)-7,8-dihydropterin <=> 6-Hydroxymethyl-7,8-dihydropterin diphosphate. ATP + 6-(Hydroxymethyl)-7,8-dihydropterin <=> AMP + 6-Hydroxymethyl-7,8-dihydropterin diphosphate (R03503, EC 2.7.6.3). Catalysed by 2-amino-4-hydroxy-6-hydroxymethyldihydropteridine diphosphokinase: folK (N015_05050), folK (N015_24000).
9. From the product of step 7: 6-(Hydroxymethyl)-7,8-dihydropterin <=> Dihydropteroate. 6-(Hydroxymethyl)-7,8-dihydropterin + 4-Aminobenzoate <=> Dihydropteroate + H2O (R03066, EC 2.5.1.15). Catalysed by dihydropteroate synthase: folP (N015_04930).
10. From the product of step 8: 6-Hydroxymethyl-7,8-dihydropterin diphosphate <=> Dihydropteroate. 6-Hydroxymethyl-7,8-dihydropterin diphosphate + 4-Aminobenzoate <=> Diphosphate + Dihydropteroate (R03067, EC 2.5.1.15). Catalysed by dihydropteroate synthase: folP.
11. Dihydropteroate <=> Dihydrofolate. ATP + Dihydropteroate + L-Glutamate <=> ADP + Orthophosphate + Dihydrofolate (R02237, EC 6.3.2.12, 6.3.2.17). Catalysed by dihydrofolate synthase / folylpolyglutamate synthase: folC (N015_08835).
12. Dihydrofolate <=> Tetrahydrofolate. Tetrahydrofolate + NAD+ <=> Dihydrofolate + NADH + H+ (R00936, EC 1.5.1.3). Catalysed by dihydrofolate reductase: N015_02675; dihydromonapterin reductase / dihydrofolate reductase: folM (N015_05740). Alternatively: Tetrahydrofolate + NADP+ <=> Dihydrofolate + NADPH + H+ (R00939, EC 1.5.1.3). Catalysed by dihydrofolate reductase: N015_02675; dihydromonapterin reductase / dihydrofolate reductase: folM.

[Reaction sequence 5]
1. 5-Phospho-alpha-D-ribose 1-diphosphate + L-Glutamine <=> 5-Phosphoribosylamine. 5-Phosphoribosylamine + Diphosphate + L-Glutamate <=> L-Glutamine + 5-Phospho-alpha-D-ribose 1-diphosphate + H2O (R01072, EC 2.4.2.14). Catalysed by amidophosphoribosyltransferase: purF (N015_08850).
2. 5-Phosphoribosylamine <=> 5'-Phosphoribosylglycinamide. ATP + 5-Phosphoribosylamine + Glycine <=> ADP + Orthophosphate + 5'-Phosphoribosylglycinamide (R04144, EC 6.3.4.13). Catalysed by phosphoribosylamine---glycine ligase: purD (N015_03840).
3. 5'-Phosphoribosylglycinamide <=> 5'-Phosphoribosyl-N-formylglycinamide. 10-Formyltetrahydrofolate + 5'-Phosphoribosylglycinamide <=> Tetrahydrofolate + 5'-Phosphoribosyl-N-formylglycinamide (R04325, EC 2.1.2.2). Catalysed by phosphoribosylglycinamide formyltransferase 1: purN (N015_19500). Alternatively: Formate + ATP + 5'-Phosphoribosylglycinamide <=> ADP + Orthophosphate + 5'-Phosphoribosyl-N-formylglycinamide (R06974, EC 6.3.1.21). Catalysed by phosphoribosylglycinamide formyltransferase 2: purT (N015_06995).
4. 5'-Phosphoribosyl-N-formylglycinamide <=> 2-(Formamido)-N1-(5'-phosphoribosyl)acetamidine. ATP + 5'-Phosphoribosyl-N-formylglycinamide + L-Glutamine + H2O <=> ADP + Orthophosphate + 2-(Formamido)-N1-(5'-phosphoribosyl)acetamidine + L-Glutamate (R04463, EC 6.3.5.3). Catalysed by phosphoribosylformylglycinamidine synthase: purL (N015_06955).
5. 2-(Formamido)-N1-(5'-phosphoribosyl)acetamidine <=> Aminoimidazole ribotide. ATP + 2-(Formamido)-N1-(5'-phosphoribosyl)acetamidine <=> ADP + Orthophosphate + Aminoimidazole ribotide (R04208, EC 6.3.3.1). Catalysed by phosphoribosylformylglycinamidine cyclo-ligase: purM (N015_19495).
6. Aminoimidazole ribotide <=> 5-Carboxyamino-1-(5-phospho-D-ribosyl)imidazole. ATP + Aminoimidazole ribotide + HCO3- <=> ADP + Orthophosphate + 5-Carboxyamino-1-(5-phospho-D-ribosyl)imidazole (R07404, EC 6.3.4.18). Catalysed by 5-(carboxyamino)imidazole ribonucleotide synthase: N015_01200.
7. 5-Carboxyamino-1-(5-phospho-D-ribosyl)imidazole <=> 1-(5-Phospho-D-ribosyl)-5-amino-4-imidazolecarboxylate (R07405, EC 5.4.99.18). Catalysed by 5-(carboxyamino)imidazole ribonucleotide mutase: purE (N015_01195).
8. 1-(5-Phospho-D-ribosyl)-5-amino-4-imidazolecarboxylate <=> 1-(5'-Phosphoribosyl)-5-amino-4-(N-succinocarboxamide)-imidazole. ATP + 1-(5-Phospho-D-ribosyl)-5-amino-4-imidazolecarboxylate + L-Aspartate <=> ADP + Orthophosphate + 1-(5'-Phosphoribosyl)-5-amino-4-(N-succinocarboxamide)-imidazole (R04591, EC 6.3.2.6). Catalysed by phosphoribosylaminoimidazole-succinocarboxamide synthase: purC (N015_07875).
9. 1-(5'-Phosphoribosyl)-5-amino-4-(N-succinocarboxamide)-imidazole <=> 1-(5'-Phosphoribosyl)-5-amino-4-imidazolecarboxamide. 1-(5'-Phosphoribosyl)-5-amino-4-(N-succinocarboxamide)-imidazole <=> Fumarate + 1-(5'-Phosphoribosyl)-5-amino-4-imidazolecarboxamide (R04559, EC 4.3.2.2). Catalysed by adenylosuccinate lyase: purB (N015_11165).
10. 1-(5'-Phosphoribosyl)-5-amino-4-imidazolecarboxamide <=> 1-(5'-Phosphoribosyl)-5-formamido-4-imidazolecarboxamide. 10-Formyltetrahydrofolate + 1-(5'-Phosphoribosyl)-5-amino-4-imidazolecarboxamide <=> Tetrahydrofolate + 1-(5'-Phosphoribosyl)-5-formamido-4-imidazolecarboxamide (R04560, EC 2.1.2.3). Catalysed by phosphoribosylaminoimidazolecarboxamide formyltransferase / IMP cyclohydrolase: purH (N015_03845).
11. 1-(5'-Phosphoribosyl)-5-formamido-4-imidazolecarboxamide <=> IMP. IMP + H2O <=> 1-(5'-Phosphoribosyl)-5-formamido-4-imidazolecarboxamide (R01127, EC 3.5.4.10). Catalysed by phosphoribosylaminoimidazolecarboxamide formyltransferase / IMP cyclohydrolase: purH.

[Reaction sequence 6]
1. beta-D-Glucose 6-phosphate <=> D-Glucono-1,5-lactone 6-phosphate. beta-D-Glucose 6-phosphate + NADP+ <=> D-Glucono-1,5-lactone 6-phosphate + NADPH + H+ (R02736, EC 1.1.1.363, 1.1.1.49). Catalysed by glucose-6-phosphate 1-dehydrogenase: zwf (N015_06280), N015_12285. Alternatively: beta-D-Glucose 6-phosphate + NAD+ <=> D-Glucono-1,5-lactone 6-phosphate + NADH + H+ (R10907, EC 1.1.1.363). Catalysed by glucose-6-phosphate 1-dehydrogenase: zwf, N015_12285.

This pathway is Metabolic pathways - Pseudomonas asturiensis.
KEGG pathway past01100
Class: Pathway map
